One subsystem of GCA_036503815.1 (dienerlab/2026_strain_course), a genome-scale metabolic model of an organism or community that the file does not name: 3 reactions and 8 genes.

1. ATP:L-aspartate 4-phosphotransferase, EC 2.7.2.4
   ATP + L-Aspartate ⇌ ADP + 4-Phospho-L-aspartate  (cytosol)
   Genes: AP027764_1_3823 or AP027764_1_4240 or AP027764_1_4316

2. L-Aspartate-4-semialdehyde:NADP+ oxidoreductase (phosphorylating), EC 1.2.1.11
   Phosphate + NADP + L-Aspartate4-semialdehyde ⇌ H+ + NADPH + 4-Phospho-L-aspartate  (cytosol)
   Genes: AP027764_1_1473 or AP027764_1_327

3. L-2,4-diaminobutyrate:2-oxoglutarate 4-aminotransferase, EC 2.6.1.76
   L-Glutamate + L-Aspartate4-semialdehyde ⇌ 2-Oxoglutarate + L-2,4-Diaminobutyrate  (cytosol)
   Genes: AP027764_1_1131 or AP027764_1_2540 or AP027764_1_691

Subsystem: ectoine biosynthesis